iAP1008 (ZenglerLab/AspergillusGEM): Transport Extracellular
Organism: an organism or community that the file does not name
225 reactions and 99 genes.

reaction | equation | compartment | EC | gene rule | PMID
2 methylbutyl transport  extracellular | 2 methylbutyl acetate [_c] => 2 methylbutyl acetate [_e] | several | - | - | -
2 Methylbutanal transport  extracellular | 2 methylbutyraldehyde [_c] <=> 2 methylbutyraldehyde [_e] | several | - | - | -
2 methyl 1 butanol transport  extracellular | 2 methyl 1 butanol [_c] <=> 2 methyl 1 butanol [_e] | several | - | - | -
2 methylpropanal transport  extracellular | 2 methylpropanal [_c] <=> 2 methylpropanal [_e] | several | - | - | -
2 phenylethanol reversible transport | 2 phenylethanol [_e] <=> 2 phenylethanol [_c] | several | - | - | -
2 Isopropylmalate transport  diffusion | 3-Carboxy-3-hydroxy-4-methylpentanoate [_c] <=> 3-Carboxy-3-hydroxy-4-methylpentanoate [_e] | several | - | - | -
3 methylbutanal transport  extracellular | 3 Methylbutanal [_c] <=> 3 Methylbutanal [_e] | several | - | - | -
3mop reversible trasport | (S)-3-Methyl-2-oxopentanoate [_e] <=> (S)-3-Methyl-2-oxopentanoate [_c] | several | - | - | -
4 Aminobenzoate mitochondrial transport via diffusion | 4-Aminobenzoate [_c] <=> 4-Aminobenzoate [_e] | several | - | - | -
5 Aminolevulinate transport in via proton symport | 5-Amino-4-oxopentanoate [_e] + H+ [_e] => 5-Amino-4-oxopentanoate [_c] + H+ [_c] | several | - | APT_6905 or APT_9722 or APT_6905 | -
8 Amino 7 oxononanoate reversible transport via proton symport | 8-Amino-7-oxononanoate [_e] + H+ [_e] <=> 8-Amino-7-oxononanoate [_c] + H+ [_c] | several | - | - | -
L arabinitol transport via passive diffusion | L Arabinitol [_e] <=> L Arabinitol [_c] | several | - | - | -
4 aminobutyrate reversible transport in via proton symport | 4-Aminobutanoate [_e] + H+ [_e] <=> 4-Aminobutanoate [_c] + H+ [_c] | several | - | APT_6905 or APT_9722 or APT_6905 | -
Acetaldehyde reversible transport | Acetaldehyde [_e] <=> Acetaldehyde [_c] | several | - | - | -
Acetic ester transport  extracellular | Acetic ester [_c] => Acetic ester [_e] | several | - | - | -
Acetate reversible transport via proton symport | Acetate [_e] + H+ [_e] <=> Acetate [_c] + H+ [_c] | several | - | - | -
Adenine transport in via proton symport | Adenine [_e] + H+ [_e] => Adenine [_c] + H+ [_c] | several | - | APT_3610 or APT_11093 or APT_8444 or APT_3610 or APT_3610 | -
Adenosine transport in via proton symport | Adenosine [_e] + H+ [_e] => Adenosine [_c] + H+ [_c] | several | - | - | -
L alanine reversible transport via proton symport | L-Alanine [_e] + H+ [_e] <=> L-Alanine [_c] + H+ [_c] | several | - | APT_6335 or APT_9385 or APT_5326 or APT_1940 or APT_11190 or APT_6335 or APT_3360 or APT_5557 or APT_3360 or APT_3706 or APT_3360 or APT_1092 or APT_5326 or APT_9069 | -
Allantoin irreversible uniport | Allantoin [_e] => Allantoin [_c] | several | - | APT_1540 or APT_10403 or APT_7267 | -
Allantoate irreversible uniport | Allantoate [_e] => Allantoate [_c] | several | - | APT_8613 or APT_7634 | -
S adenosyl L methionine transport in via proton symport | S-Adenosyl-L-methionine [_e] + H+ [_e] => S-Adenosyl-L-methionine [_c] + H+ [_c] | several | - | APT_6335 or APT_9385 or APT_5326 or APT_1940 or APT_11190 or APT_6335 or APT_3360 or APT_5557 or APT_3360 or APT_3706 or APT_3360 or APT_1092 or APT_5326 or APT_9069 | -
D arabinose reversible transport | D Arabinose [_e] <=> D Arabinose [_c] | several | - | - | -
L arabinoase extracellular transport | L-Arabinose [_e] <=> L-Arabinose [_c] | several | - | - | -
L arganine reversible transport via proton symport | L-Arginine [_e] + H+ [_e] <=> L-Arginine [_c] + H+ [_c] | several | - | APT_6335 or APT_9385 or APT_5326 or APT_1940 or APT_11190 or APT_6335 or APT_3360 or APT_5557 or APT_3360 or APT_3706 or APT_3360 or APT_1092 or APT_3706 or APT_5326 or APT_9069 | -
L asparagine reversible transport via proton symport | L-Asparagine [_e] + H+ [_e] <=> L-Asparagine [_c] + H+ [_c] | several | - | APT_6335 or APT_9385 or APT_5326 or APT_1940 or APT_11190 or APT_6335 or APT_3360 or APT_5557 or APT_3360 or APT_3706 or APT_3360 or APT_1092 or APT_5326 or APT_9069 | -
L aspartate reversible transport via proton symport | L-Aspartate [_e] + H+ [_e] <=> L-Aspartate [_c] + H+ [_c] | several | - | APT_6335 or APT_9385 or APT_5326 or APT_1940 or APT_11190 or APT_6335 or APT_3360 or APT_5557 or APT_3360 or APT_3706 or APT_3360 or APT_1092 or APT_5326 or APT_9069 | -
ATPase  cytosolic | ATP [_c] + H2O [_c] => ADP [_c] + Phosphate [_c] + H+ [_e] | several | 3.6.1.15, 3.6.1.3, 3.6.1.5 | APT_3043 or APT_3651 or APT_255 or APT_3043 or APT_839 or APT_3518 or APT_483 or APT_4132 or APT_10456 | -
R R  butanediol transport | R R 2 3 Butanediol [_c] <=> R R 2 3 Butanediol [_e] | several | - | - | -
Biotin uptake | Biotin [_e] + H+ [_e] => Biotin [_c] + H+ [_c] | several | - | APT_6576 | -
Choline transport via proton symport | Choline [_e] + H+ [_e] => Choline [_c] + H+ [_c] | several | - | APT_8775 or APT_5500 or APT_8273 | -
Citrate reversible transport via symport | Citrate [_e] + H+ [_e] <=> Citrate [_c] + H+ [_c] | several | - | - | -
CO2 transporter via diffusion | CO2 [_e] <=> CO2 [_c] | several | - | - | -
L carnitine reversible transport | L-Carnitine [_e] <=> L-Carnitine [_c] | several | - | APT_3485 or APT_5393 or APT_1906 | -
Cytosine transport in via proton symport | Cytosine [_e] + H+ [_e] => Cytosine [_c] + H+ [_c] | several | - | APT_3610 or APT_11093 or APT_8444 or APT_3610 | -
L cysteine reversible transport via proton symport | L-Cysteine [_e] + H+ [_e] <=> L-Cysteine [_c] + H+ [_c] | several | - | APT_6335 or APT_9385 or APT_5326 or APT_1940 or APT_11190 or APT_6335 or APT_3360 or APT_5557 or APT_3360 or APT_3706 or APT_3360 or APT_1092 or APT_5326 or APT_9069 | -
Cytidine transport in via proton symport | Cytidine [_e] + H+ [_e] => Cytidine [_c] + H+ [_c] | several | - | - | -
Deoxyadenosine transport in via proton symport | Deoxyadenosine [_e] + H+ [_e] => Deoxyadenosine [_c] + H+ [_c] | several | - | - | -
7 8 Diaminononanoate reversible transport via proton symport | 7,8-Diaminononanoate [_e] + H+ [_e] <=> 7,8-Diaminononanoate [_c] + H+ [_c] | several | - | - | -
Deoxycytidine transport in via proton symport | Deoxycytidine [_e] + H+ [_e] => Deoxycytidine [_c] + H+ [_c] | several | - | - | -
Deoxyguanosine transport in via proton symport | Deoxyguanosine [_e] + H+ [_e] => Deoxyguanosine [_c] + H+ [_c] | several | - | - | -
Deoxyinosine transport in via proton symport | Deoxyinosine [_e] + H+ [_e] => Deoxyinosine [_c] + H+ [_c] | several | - | - | -
DTTP reversible uniport | DTTP [_e] <=> DTTP [_c] | several | - | - | -
Deoxyuridine transport in via proton symport | Deoxyuridine [_e] + H+ [_e] => Deoxyuridine [_c] + H+ [_c] | several | - | - | -
D lactate transport via proton symport | H+ [_e] + D-Lactate [_e] <=> H+ [_c] + D-Lactate [_c] | several | - | APT_10933 or APT_8971 | -
Episterol reversible transport | Episterol [_e] <=> Episterol [_c] | several | - | APT_8557 or APT_85659 or APT_8625 or APT_8287 or APT_8480 or APT_9654 or APT_9654 or APT_8549 or APT_1836 or APT_678 or APT_531 or APT_8480 or APT_8480 or APT_678 or APT_9960 or APT_8480 | -
Ergosterol reversible transport | Ergosterol [_e] <=> Ergosterol [_c] | several | - | APT_8557 or APT_85659 or APT_8625 or APT_8287 or APT_8480 or APT_9654 or APT_9654 or APT_8549 or APT_1836 or APT_678 or APT_531 or APT_8480 or APT_8480 or APT_678 or APT_9960 or APT_8480 | -
Ethanolamine transport via diffusion  extracellular | Ethanolamine [_e] <=> Ethanolamine [_c] | several | - | - | -
Ethanol reversible transport | Ethanol [_e] <=> Ethanol [_c] | several | - | - | -
Iron  II  transport | Fe2+ [_e] => Fe2+ [_c] | several | - | - | -
Fecosterol reversible transport | Fecosterol [_e] <=> Fecosterol [_c] | several | - | APT_8557 or APT_85659 or APT_8625 or APT_8287 or APT_8480 or APT_9654 or APT_9654 or APT_8549 or APT_1836 or APT_678 or APT_531 or APT_8480 or APT_8480 or APT_678 or APT_9960 or APT_8480 | -
D fructose transport in via proton symport | D-Fructose [_e] + H+ [_e] => D-Fructose [_c] + H+ [_c] | several | - | APT_9864 or APT_9587 or APT_9587 or APT_4993 or APT_3310 or APT_9416 or APT_10420 or APT_9864 or APT_5514 or APT_10420 or APT_9329 or APT_9329 | -
Fumarate reversible transport via symport | Fumarate [_e] + H+ [_e] <=> Fumarate [_c] + H+ [_c] | several | - | - | -
Glycero 3 phosphocholine transport  extracellular to cytosol | Sn-Glycero-3-phosphocholine [_e] <=> Sn-Glycero-3-phosphocholine [_c] | several | - | APT_9670 | -
Glycero 3 phospho 1 inositol transport  extracellular to cytosol | Sn-Glycero-3-phospho-1-inositol [_e] <=> Sn-Glycero-3-phospho-1-inositol [_c] | several | - | APT_9670 | -
D galactose transport in via proton symport | D-Galactose [_e] + H+ [_e] => D-Galactose [_c] + H+ [_c] | several | - | APT_9864 or APT_9587 or APT_9587 or APT_4993 or APT_3310 or APT_9416 or APT_10420 or APT_9864 or APT_5514 or APT_10420 or APT_9329 or APT_9329 | -
D glucosamine 6 phosphate reversible uniport | D-Glucosamine 6-phosphate [_e] <=> D-Glucosamine 6-phosphate [_c] | several | - | - | -
Glycoaldehydye reversible transport | Glycolaldehyde [_e] <=> Glycolaldehyde [_c] | several | - | - | -
Glucose transport  uniport | D-Glucose [_e] => D-Glucose [_c] | several | - | APT_6335 or APT_9385 or APT_5326 or APT_1940 or APT_11190 or APT_6335 or APT_3360 or APT_5557 or APT_3360 or APT_3706 or APT_3360 or APT_1092 or APT_5326 or APT_9069 | -
L glutamine reversible transport via proton symport | L-Glutamine [_e] + H+ [_e] <=> L-Glutamine [_c] + H+ [_c] | several | - | APT_6335 or APT_9385 or APT_5326 or APT_1940 or APT_11190 or APT_6335 or APT_3360 or APT_5557 or APT_3360 or APT_3706 or APT_3360 or APT_1092 or APT_5326 or APT_9069 | -
L glutamate transport via proton symport  reversible | L-Glutamate [_e] + H+ [_e] <=> L-Glutamate [_c] + H+ [_c] | several | - | APT_6335 or APT_9385 or APT_5326 or APT_1940 or APT_11190 or APT_6335 or APT_3360 or APT_5557 or APT_3360 or APT_3706 or APT_3360 or APT_1092 or APT_5326 or APT_9069 | -
Glyoxylate transport | Glyoxylate [_c] <=> Glyoxylate [_e] | several | - | - | -
Glycine reversible transport via proton symport | Glycine [_e] + H+ [_e] <=> Glycine [_c] + H+ [_c] | several | - | APT_6335 or APT_9385 or APT_5326 or APT_1940 or APT_11190 or APT_6335 or APT_3360 or APT_5557 or APT_3360 or APT_3706 or APT_3360 or APT_1092 or APT_5326 or APT_9069 | -
Guanosine transport in via proton symport | Guanosine [_e] + H+ [_e] => Guanosine [_c] + H+ [_c] | several | - | - | -
Oxidized glutathione irreversible uniport | Oxidized glutathione [_e] => Oxidized glutathione [_c] | several | - | - | -
Glutathione transport | Reduced glutathione [_e] => Reduced glutathione [_c] | several | - | APT_9580 or APT_7591 or APT_7591 | -
Guanine reversible transport via proton symport | Guanine [_e] + H+ [_e] <=> Guanine [_c] + H+ [_c] | several | - | APT_3610 or APT_11093 or APT_8444 or APT_3610 or APT_3610 | -
H2O transport via diffusion | H2O [_e] <=> H2O [_c] | several | - | APT_9725 | -
Hexadecanoate  n C160  transport in via uniport | Hexadecanoate (n-C16:0) [_e] => Hexadecanoate (n-C16:0) [_c] | several | - | - | -
Hexadecenoate  n C161  transport in via uniport | Hexadecenoate (n-C16:1) [_e] => Hexadecenoate (n-C16:1) [_c] | several | - | - | -
L histidine reversible transport via proton symport | H+ [_e] + L-Histidine [_e] <=> H+ [_c] + L-Histidine [_c] | several | - | APT_6335 or APT_9385 or APT_5326 or APT_1940 or APT_11190 or APT_6335 or APT_3360 or APT_5557 or APT_3360 or APT_3706 or APT_3360 or APT_1092 or APT_5326 or APT_9069 | -
Hypoxanthine reversible transport via proton symport | H+ [_e] + Hypoxanthine [_e] <=> H+ [_c] + Hypoxanthine [_c] | several | - | - | -
Isoamyl acetate transport  extracellular | Isoamyl acetate [_c] => Isoamyl acetate [_e] | several | - | - | -
Isoamyl alcohol transport  extracellular | Isoamyl alcohol [_c] <=> Isoamyl alcohol [_e] | several | - | - | -
Isobutyl acetate transport  extracellular | Isobutyl acetate [_c] => Isobutyl acetate [_e] | several | - | - | -
Isobutyl alcohol transport  extracellular | Isobutyl alcohol [_c] <=> Isobutyl alcohol [_e] | several | - | - | -
Indoleacetaldehyde transport  extracellular | Indole 3 acetaldehyde [_c] <=> Indole 3 acetaldehyde [_e] | several | - | - | -
L isoleucine reversible transport via proton symport | H+ [_e] + L-Isoleucine [_e] <=> H+ [_c] + L-Isoleucine [_c] | several | - | APT_6335 or APT_9385 or APT_5326 or APT_1940 or APT_11190 or APT_6335 or APT_3360 or APT_5557 or APT_3360 or APT_3706 or APT_3360 or APT_1092 or APT_5326 or APT_9069 | -
Tryptophol transport  extracellular | Indole 3 ethanol [_c] <=> Indole 3 ethanol [_e] | several | - | - | -
Inositol transport in via proton symport | H+ [_e] + Myo-Inositol [_e] => H+ [_c] + Myo-Inositol [_c] | several | - | APT_5269 | -
Inosine transport in via proton symport | H+ [_e] + Inosine [_e] => H+ [_c] + Inosine [_c] | several | - | - | -
Lanosterol reversible transport | Lanosterol <=> | _e | - | APT_8557 or APT_85659 or APT_8625 or APT_8287 or APT_8480 or APT_9654 or APT_9654 or APT_8549 or APT_1836 or APT_678 or APT_531 or APT_8480 or APT_8480 or APT_678 or APT_9960 or APT_8480 | -
L leucine reversible transport via proton symport | H+ [_e] + L-Leucine [_e] <=> H+ [_c] + L-Leucine [_c] | several | - | APT_6335 or APT_9385 or APT_5326 or APT_1940 or APT_11190 or APT_6335 or APT_3360 or APT_5557 or APT_3360 or APT_3706 or APT_3360 or APT_1092 or APT_5326 or APT_9069 | -
L lysine reversible transport via proton symport | H+ [_e] + L-Lysine [_e] <=> H+ [_c] + L-Lysine [_c] | several | - | APT_6335 or APT_9385 or APT_5326 or APT_1940 or APT_11190 or APT_6335 or APT_3360 or APT_5557 or APT_3360 or APT_3706 or APT_3360 or APT_1092 or APT_5326 or APT_9069 | -
L lactate reversible transport via proton symport | H+ [_e] + L-Lactate [_e] <=> H+ [_c] + L-Lactate [_c] | several | - | APT_10933 or APT_8971 | -
Maltose transport in via proton symport | H+ [_e] + Maltose [_e] => H+ [_c] + Maltose [_c] | several | - | APT_9430 or APT_8353 or APT_9430 or APT_11025 or APT_9430 or APT_9430 or APT_7614 or APT_9430 | -
L malate reversible transport via proton symport | H+ [_e] + L-Malate [_e] <=> H+ [_c] + L-Malate [_c] | several | - | - | -
Alpha ketoglutaratemalate transporter | 2-Oxoglutarate [_c] + L-Malate [_e] <=> L-Malate [_c] + 2-Oxoglutarate [_e] | several | - | - | -
2 oxoglutarate reversible transport via symport | 2-Oxoglutarate [_e] + H+ [_e] <=> 2-Oxoglutarate [_c] + H+ [_c] | several | - | - | -
D mannose transport in via proton symport | H+ [_e] + D-Mannose [_e] => H+ [_c] + D-Mannose [_c] | several | - | APT_9864 or APT_9587 or APT_9587 or APT_4993 or APT_3310 or APT_9416 or APT_10420 or APT_9864 or APT_5514 or APT_10420 or APT_9329 or APT_9329 | -
Melibiose transport in via symport | H+ [_e] + Melibiose [_e] => H+ [_c] + Melibiose [_c] | several | - | - | -
L methionine reversible transport via proton symport | H+ [_e] + L-Methionine [_e] <=> H+ [_c] + L-Methionine [_c] | several | - | APT_6335 or APT_9385 or APT_5326 or APT_1940 or APT_11190 or APT_6335 or APT_3360 or APT_5557 or APT_3360 or APT_3706 or APT_3360 or APT_1092 or APT_5326 or APT_9069 | -
S methylmethionine permease | H+ [_e] + S-Methyl-L-methionine [_e] => H+ [_c] + S-Methyl-L-methionine [_c] | several | - | APT_6335 or APT_9385 or APT_5326 or APT_1940 or APT_11190 or APT_6335 or APT_3360 or APT_5557 or APT_3360 or APT_3706 or APT_3360 or APT_1092 or APT_5326 or APT_9069 | -
Nicotinic acid transport | Nicotinate [_e] <=> Nicotinate [_c] | several | - | APT_5425 | -
NADP transporter | NADP+ [_c] <=> NADP+ [_e] | several | - | - | -
Sodium proton antiporter  HNA is 11 | Sodium [_c] + H+ [_e] <=> H+ [_c] + Sodium [_e] | several | - | APT_8349 or APT_6170 or APT_6170 or APT_3768 or APT_5511 | -
N N bisformyl dityrosine transport  extracellular | N N bisformyl dityrosine [_c] => N N bisformyl dityrosine [_e] | several | - | - | -
Ammonia reversible transport | Ammonium [_e] <=> Ammonium [_c] | several | - | APT_1643 or APT_1966 or APT_6872 or APT_3410 or APT_6703 | -
Ammonia transport  efflux  cytosol to extracellular | Ammonium [_c] => Ammonium [_e] | several | - | APT_9144 | -
Nmntp | H+ [_e] + NMN [_e] => H+ [_c] + NMN [_c] | several | - | - | -
O2 transport  diffusion | O2 [_e] <=> O2 [_c] | several | - | - | -
Oxaloacetate transport | Oxaloacetate [_c] <=> Oxaloacetate [_e] | several | 5.3.2.2 | - | -
Octadecanoate  n C180  transport in via uniport | Octadecanoate (n-C18:0) [_e] => Octadecanoate (n-C18:0) [_c] | several | - | - | -
Octadecenoate  n C181  transport in via uniport | Octadecenoate (n-C18:1) [_e] => Octadecenoate (n-C18:1) [_c] | several | - | - | -
Octadecynoate  n C182  transport in via uniport | Octadecadienoate n C182 [_e] => Octadecadienoate n C182 [_c] | several | - | - | -
Orntithine reversible transport in via proton symport | H+ [_e] + Ornithine [_e] <=> H+ [_c] + Ornithine [_c] | several | - | APT_6335 or APT_9385 or APT_5326 or APT_1940 or APT_11190 or APT_6335 or APT_3360 or APT_5557 or APT_3360 or APT_3706 or APT_3360 or APT_1092 or APT_5326 or APT_9069 | -
Transport of L Ornithine | L Ornithine [_e] <=> Ornithine [_c] | several | - | - | -
Phenylacetaldehyde transport  extracellular | Phenylacetaldehyde [_c] <=> Phenylacetaldehyde [_e] | several | - | - | -
PAP reversible uniport | Adenosine 3',5'-bisphosphate [_e] <=> Adenosine 3',5'-bisphosphate [_c] | several | - | - | -
Peptide transport in via proton symport | H+ [_e] + Peptide [_e] => H+ [_c] + Peptide [_c] | several | - | APT_1284 or APT_1062 or APT_10462 or APT_10462 | -
Phenethyl acetate transport  extracellular | Phenethyl acetate [_c] => Phenethyl acetate [_e] | several | - | - | -
L phenylalanine reversible transport via proton symport | H+ [_e] + L-Phenylalanine [_e] <=> H+ [_c] + L-Phenylalanine [_c] | several | - | APT_6335 or APT_9385 or APT_5326 or APT_1940 or APT_11190 or APT_6335 or APT_3360 or APT_5557 or APT_3360 or APT_3706 or APT_3360 or APT_1092 or APT_5326 or APT_9069 | -
Phosphate reversible transport via symport | H+ [_e] + Phosphate [_e] <=> H+ [_c] + Phosphate [_c] | several | - | APT_7764 | -
Pantothenate reversible transport via proton symport | H+ [_e] + (R)-Pantothenate [_e] <=> H+ [_c] + (R)-Pantothenate [_c] | several | - | APT_9119 or APT_9119 | -
L proline reversible transport via proton symport | H+ [_e] + L-Proline [_e] <=> H+ [_c] + L-Proline [_c] | several | - | APT_6335 or APT_9385 or APT_5326 or APT_1940 or APT_11190 or APT_6335 or APT_3360 or APT_5557 or APT_3360 or APT_3706 or APT_3360 or APT_1092 or APT_5326 or APT_9069 | -
Riboflavin transport in via proton symport | H+ [_e] + Riboflavin [_e] => H+ [_c] + Riboflavin [_c] | several | - | - | -
Ribose transport in via proton symporter | H+ [_e] + D-Ribose [_e] => H+ [_c] + D-Ribose [_c] | several | - | - | -
D sorbitol transport via passive diffusion | D-Sorbitol [_e] <=> D-Sorbitol [_c] | several | - | - | -
L sorbitol transport via passive diffusion | L Sorbitol [_e] <=> L Sorbitol [_c] | several | - | - | -
L serine reversible transport via proton symport | H+ [_e] + L-Serine [_e] <=> H+ [_c] + L-Serine [_c] | several | - | APT_6335 or APT_9385 or APT_5326 or APT_1940 or APT_11190 or APT_6335 or APT_3360 or APT_5557 or APT_3360 or APT_3706 or APT_3360 or APT_1092 or APT_5326 or APT_9069 | -
Sulfite transport  efflux  cytosol to extracellular | Sulfite [_c] => Sulfite [_e] | several | - | APT_2768 | -
Spermine transport via proton antiport irreversible | H+ [_c] + Spermine [_e] => Spermine [_c] + H+ [_e] | several | - | APT_10155 or APT_8931 or APT_10155 or APT_6558 | -
L sorbose reversible transport | L Sorbose [_e] <=> L Sorbose [_c] | several | - | - | -
Succinate transport via proton symport | H+ [_e] + Succinate [_e] <=> H+ [_c] + Succinate [_c] | several | - | - | -
Sucrose transport in via proton symport | H+ [_e] + Sucrose [_e] => H+ [_c] + Sucrose [_c] | several | - | - | -
Taurine transport | Taurine [_c] <=> Taurine [_e] | several | - | - | -
Thymidine transport in via proton symport | H+ [_e] + Thymidine [_e] => H+ [_c] + Thymidine [_c] | several | - | - | -
Thiamine transport in via proton symport | H+ [_e] + Thiamin [_e] => H+ [_c] + Thiamin [_c] | several | - | - | -
L threonine reversible transport via proton symport | H+ [_e] + L-Threonine [_e] <=> H+ [_c] + L-Threonine [_c] | several | - | APT_6335 or APT_9385 or APT_5326 or APT_1940 or APT_11190 or APT_6335 or APT_3360 or APT_5557 or APT_3360 or APT_3706 or APT_3360 or APT_1092 or APT_5326 or APT_9069 | -
Thymine reversible transport via proton antiport | Thymine [_c] + H+ [_e] <=> H+ [_c] + Thymine [_e] | several | - | - | -
Trehalose transport in via proton symporter | H+ [_e] + Trehalose [_e] => H+ [_c] + Trehalose [_c] | several | - | - | -
L tryptophan reversible transport via proton symport | H+ [_e] + L-Tryptophan [_e] <=> H+ [_c] + L-Tryptophan [_c] | several | - | APT_6335 or APT_9385 or APT_5326 or APT_1940 or APT_11190 or APT_6335 or APT_3360 or APT_5557 or APT_3360 or APT_3706 or APT_3360 or APT_1092 or APT_5326 or APT_9069 | -
Fatty acid transport | Tetradecanoate (n-C14:0) [_e] <=> Tetradecanoate (n-C14:0) [_c] | several | - | - | -
L tyrosine reversible transport via proton symport | H+ [_e] + L-Tyrosine [_e] <=> H+ [_c] + L-Tyrosine [_c] | several | - | APT_6335 or APT_9385 or APT_5326 or APT_1940 or APT_11190 or APT_6335 or APT_3360 or APT_5557 or APT_3360 or APT_3706 or APT_3360 or APT_1092 or APT_5326 or APT_9069 | -
Uracil transport in via proton symport | H+ [_e] + Uracil [_e] => H+ [_c] + Uracil [_c] | several | - | APT_3175 or APT_7267 | -
Urea reversible transport via proton symport  2 H | 2 H+ [_e] + Urea [_e] <=> 2 H+ [_c] + Urea [_c] | several | - | APT_3758 or APT_8633 or APT_9066 | -
Uridine transport in via proton symport | H+ [_e] + Uridine [_e] => H+ [_c] + Uridine [_c] | several | - | APT_3175 or APT_7267 | -
L valine reversible transport via proton symport | H+ [_e] + L-Valine [_e] <=> H+ [_c] + L-Valine [_c] | several | - | APT_6335 or APT_9385 or APT_5326 or APT_1940 or APT_11190 or APT_6335 or APT_3360 or APT_5557 or APT_3360 or APT_3706 or APT_3360 or APT_1092 or APT_5326 or APT_9069 | -
Xanthine reversible transport | Xanthine [_e] <=> Xanthine [_c] | several | - | - | -
Xanthosine transport in via proton symport | H+ [_e] + Xanthosine [_e] => H+ [_c] + Xanthosine [_c] | several | - | - | -
Xylitol transport via passive diffusion | Xylitol [_e] <=> Xylitol [_c] | several | - | - | -
D xylose reversible transport | D-Xylose [_e] <=> D-Xylose [_c] | several | - | - | -
Zymosterol reversible transport | Zymosterol [_e] <=> Zymosterol [_c] | several | - | APT_8287 or APT_678 or APT_8480 | -
nucleobase transport, fluorouracil (extracellular) | 5-Fluorouracil [_e] <=> 5-Fluorouracil [_c] | several | - | APT_7794 or APT_7794 | -
nucleobase transport, 6-mercaptopurine (extracellular) | 6-Mercaptopurine [_e] <=> 6-Mercaptopurine [_c] | several | - | APT_7794 or APT_7794 | -
The glucose/fructose:H+ symporter, STP13 | H+ [_e] + glc-A [_e] <=> H+ [_c] + alpha-D-glucose [_c] | several | - | APT_6335 or APT_9385 or APT_5326 or APT_1940 or APT_11190 or APT_6335 or APT_3360 or APT_5557 or APT_3360 or APT_3706 or APT_3360 or APT_1092 or APT_5326 or APT_9069 | -
nitrite transport, extracellular | Nitrite [_e] <=> Nitrite [_c] | several | - | - | -
nitrate transport, extracellular | Nitrate [_e] <=> Nitrate [_c] | several | - | - | -
Aminophospholipid translocase (pail18111Z160), extracellular | ATP [_c] + H2O [_c] + 1-Phosphatidyl-D-myo-inositol (1-(11Z)-octadecenoyl,2-hexadecanoyl, 18:1(11Z)/16:0) [_c] => ADP [_c] + H+ [_c] + Phosphate [_c] + 1-Phosphatidyl-D-myo-inositol (1-(11Z)-octadecenoyl,2-hexadecanoyl, 18:1(11Z)/16:0) [_e] | several | - | APT_4660 or APT_10511 or APT_572 | -
Aminophospholipid translocase (pail1819Z160), extracellular | ATP [_c] + H2O [_c] + 1-Phosphatidyl-D-myo-inositol (1-(9Z)-octadecenoyl,2-hexadecanoyl, 18:1(9Z)/16:0) [_c] => ADP [_c] + H+ [_c] + Phosphate [_c] + 1-Phosphatidyl-D-myo-inositol (1-(9Z)-octadecenoyl,2-hexadecanoyl, 18:1(9Z)/16:0) [_e] | several | - | APT_4660 or APT_10511 or APT_572 | -
Aminophospholipid translocase (pe1801819Z), extracellular | ATP [_c] + H2O [_c] + phosphatidylethanolamine (18:0/18:1(9Z)) [_c] => ADP [_c] + H+ [_c] + Phosphate [_c] + phosphatidylethanolamine (18:0/18:1(9Z)) [_e] | several | - | APT_4660 or APT_10511 or APT_572 | -
Aminophospholipid translocase (pe1801829Z12Z), extracellular | ATP [_c] + H2O [_c] + phosphatidylethanolamine (18:0/18:2(9Z,12Z)) [_c] => ADP [_c] + H+ [_c] + Phosphate [_c] + phosphatidylethanolamine (18:0/18:2(9Z,12Z)) [_e] | several | - | APT_4660 or APT_10511 or APT_572 | -
Aminophospholipid translocase (pe1801835Z9Z12Z), extracellular | ATP [_c] + H2O [_c] + phosphatidylethanolamine (18:0/18:3(5Z,9Z,12Z)) [_c] => ADP [_c] + H+ [_c] + Phosphate [_c] + phosphatidylethanolamine (18:0/18:3(5Z,9Z,12Z)) [_e] | several | - | APT_4660 or APT_10511 or APT_572 | -
Aminophospholipid translocase (pe1801845Z9Z12Z15Z), extracellular | ATP [_c] + H2O [_c] + phosphatidylethanolamine (18:0/18:4(5Z,9Z,12Z,15Z)) [_c] => ADP [_c] + H+ [_c] + Phosphate [_c] + phosphatidylethanolamine (18:0/18:4(5Z,9Z,12Z,15Z)) [_e] | several | - | APT_4660 or APT_10511 or APT_572 | -
Aminophospholipid translocase (pe18111Z1819Z), extracellular | ATP [_c] + H2O [_c] + phosphatidylethanolamine (18:1(11Z)/18:1(9Z)) [_c] => ADP [_c] + H+ [_c] + Phosphate [_c] + phosphatidylethanolamine (18:1(11Z)/18:1(9Z)) [_e] | several | - | APT_4660 or APT_10511 or APT_572 | -
Aminophospholipid translocase (pe18111Z1829Z12Z), extracellular | ATP [_c] + H2O [_c] + phosphatidylethanolamine (18:1(11Z)/18:2(9Z,12Z)) [_c] => ADP [_c] + H+ [_c] + Phosphate [_c] + phosphatidylethanolamine (18:1(11Z)/18:2(9Z,12Z)) [_e] | several | - | APT_4660 or APT_10511 or APT_572 | -
Aminophospholipid translocase (pe18111Z1835Z9Z12Z), extracellular | ATP [_c] + H2O [_c] + phosphatidylethanolamine (18:1(11Z)/18:3(5Z,9Z,12Z)) [_c] => ADP [_c] + H+ [_c] + Phosphate [_c] + phosphatidylethanolamine (18:1(11Z)/18:3(5Z,9Z,12Z)) [_e] | several | - | APT_4660 or APT_10511 or APT_572 | -
Aminophospholipid translocase (pe18111Z1845Z9Z12Z15Z), extracellular | ATP [_c] + H2O [_c] + phosphatidylethanolamine (18:1(11Z)/18:4(5Z,9Z,12Z,15Z)) [_c] => ADP [_c] + H+ [_c] + Phosphate [_c] + phosphatidylethanolamine (18:1(11Z)/18:4(5Z,9Z,12Z,15Z)) [_e] | several | - | APT_4660 or APT_10511 or APT_572 | -
Aminophospholipid translocase (pe1819Z1819Z), extracellular | ATP [_c] + H2O [_c] + phosphatidylethanolamine (18:1(9Z)/18:1(9Z)) [_c] => ADP [_c] + H+ [_c] + Phosphate [_c] + phosphatidylethanolamine (18:1(9Z)/18:1(9Z)) [_e] | several | - | APT_4660 or APT_10511 or APT_572 | -
Aminophospholipid translocase (pe1819Z1829Z12Z), extracellular | ATP [_c] + H2O [_c] + phosphatidylethanolamine (18:1(9Z)/18:2(9Z,12Z)) [_c] => ADP [_c] + H+ [_c] + Phosphate [_c] + phosphatidylethanolamine (18:1(9Z)/18:2(9Z,12Z)) [_e] | several | - | APT_4660 or APT_10511 or APT_572 | -
Aminophospholipid translocase (pe1819Z1835Z9Z12Z), extracellular | ATP [_c] + H2O [_c] + phosphatidylethanolamine (18:1(9Z)/18:3(5Z,9Z,12Z)) [_c] => ADP [_c] + H+ [_c] + Phosphate [_c] + phosphatidylethanolamine (18:1(9Z)/18:3(5Z,9Z,12Z)) [_e] | several | - | APT_4660 or APT_10511 or APT_572 | -
Aminophospholipid translocase (pe1819Z1845Z9Z12Z15Z), extracellular | ATP [_c] + H2O [_c] + phosphatidylethanolamine (18:1(9Z)/18:4(5Z,9Z,12Z,15Z)) [_c] => ADP [_c] + H+ [_c] + Phosphate [_c] + phosphatidylethanolamine (18:1(9Z)/18:4(5Z,9Z,12Z,15Z)) [_e] | several | - | APT_4660 or APT_10511 or APT_572 | -
Aminophospholipid translocase (pe1829Z12Z1835Z9Z12Z), extracellular | ATP [_c] + H2O [_c] + phosphatidylethanolamine (18:2(9Z,12Z)/18:3(5Z,9Z,12Z)) [_c] => ADP [_c] + H+ [_c] + Phosphate [_c] + phosphatidylethanolamine (18:2(9Z,12Z)/18:3(5Z,9Z,12Z)) [_e] | several | - | APT_4660 or APT_10511 or APT_572 | -
Aminophospholipid translocase (pg18111Z160), extracellular | ATP [_c] + H2O [_c] + Phosphatidylglycerol (1-(11Z)-octadecenoyl,2-hexadecanoyl, 18:1(11Z)/16:0) [_c] => ADP [_c] + H+ [_c] + Phosphate [_c] + Phosphatidylglycerol (1-(11Z)-octadecenoyl,2-hexadecanoyl, 18:1(11Z)/16:0) [_e] | several | - | APT_4660 or APT_10511 or APT_572 | -
Aminophospholipid translocase (pg1819Z160), extracellular | ATP [_c] + H2O [_c] + Phosphatidylglycerol (1-(9Z)-octadecenoyl,2-hexadecanoyl, 18:1(9Z)/16:0) [_c] => ADP [_c] + H+ [_c] + Phosphate [_c] + Phosphatidylglycerol (1-(9Z)-octadecenoyl,2-hexadecanoyl, 18:1(9Z)/16:0) [_e] | several | - | APT_4660 or APT_10511 or APT_572 | -
Aminophospholipid translocase (pgp18111Z160), extracellular | ATP [_c] + H2O [_c] + Phosphatidylglycerophosphate (1-(11Z)-octadecenoyl,2-hexadecanoyl, 18:1(11Z)/16:0) [_c] => ADP [_c] + H+ [_c] + Phosphate [_c] + Phosphatidylglycerophosphate (1-(11Z)-octadecenoyl,2-hexadecanoyl, 18:1(11Z)/16:0) [_e] | several | - | APT_4660 or APT_10511 or APT_572 | -
Aminophospholipid translocase (pgp1819Z160), extracellular | ATP [_c] + H2O [_c] + Phosphatidylglycerophosphate (1-(9Z)-octadecenoyl,2-hexadecanoyl, 18:1(9Z)/16:0) [_c] => ADP [_c] + H+ [_c] + Phosphate [_c] + Phosphatidylglycerophosphate (1-(9Z)-octadecenoyl,2-hexadecanoyl, 18:1(9Z)/16:0) [_e] | several | - | APT_4660 or APT_10511 or APT_572 | -
sulfate transport, extracellular | H+ [_e] + Sulfate [_e] <=> H+ [_c] + Sulfate [_c] | several | - | APT_10298 | -
nucleobase transport, tegafur (extracellular) | Tegafur [_e] <=> Tegafur [_c] | several | - | APT_7794 or APT_7794 | -
nucleobase transport, thioguanine (extracellular) | Thioguanine [_e] <=> Thioguanine [_c] | several | - | APT_7794 or APT_7794 | -
Urate permease | H+ [_e] + Urate [_e] <=> H+ [_c] + Urate [_c] | several | - | APT_7794 | -
N-Acetyl-D-glucosamine transport (extracellular to cytoplasm) | N-Acetyl-D-glucosamine [_e] <=> N-Acetyl-D-glucosamine [_c] | several | - | - | -
D-alanine transport via proton symport | H+ [_e] + D-Alanine [_e] <=> H+ [_c] + D-Alanine [_c] | several | - | - | -
Transport of Galactitol | Galactitol [_e] <=> Galactitol [_c] | several | - | - | -
Transport of L-Fucose | L-Fucose [_e] <=> L-Fucose [_c] | several | - | - | -
Transport of D-Gluconate | D-Gluconate [_e] <=> D-Gluconate [_c] | several | - | - | -
Transport of Glycerol 3-phosphate | Glycerol 3-phosphate [_e] <=> Glycerol 3-phosphate [_c] | several | - | - | -
Transport of D-Mannitol | D-Mannitol [_e] <=> D-Mannitol [_c] | several | - | - | -
Transport of D-Glucose 6-phosphate | D-Glucose 6-phosphate [_e] <=> D-Glucose 6-phosphate [_c] | several | - | - | -
Transport of L-Rhamnose | L-Rhamnose [_e] <=> L-Rhamnose [_c] | several | - | - | -
Transport of 2-Oxobutanoate | 2-Oxobutanoate [_e] <=> 2-Oxobutanoate [_c] | several | - | - | -
Transport of D-Glucose 1-phosphate | D-Glucose 1-phosphate [_e] <=> D-Glucose 1-phosphate [_c] | several | - | - | -
Transport of D-Fructose 6-phosphate | D-Fructose 6-phosphate [_e] <=> D-Fructose 6-phosphate [_c] | several | - | - | -
Transport of Ribitol | Ribitol [_e] <=> Ribitol [_c] | several | - | - | -
Transport of Maltotriose | Maltotriose [_e] <=> Maltotriose [_c] | several | - | - | -
Transport of Cellobiose | Cellobiose [_e] <=> Cellobiose [_c] | several | - | - | -
Transport of Glycolate | Glycolate [_e] <=> Glycolate [_c] | several | - | - | -
Transport of N-Acetyl-D-mannosamine | N-Acetyl-D-mannosamine [_e] <=> N-Acetyl-D-mannosamine [_c] | several | - | - | -
Transport of D-Malate | D-Malate [_e] <=> D-Malate [_x] | several | - | - | -
Transport of Glycogen | Glycogen [_e] <=> Glycogen [_c] | several | - | - | -
Transport of D-Galacturonate | D-Galacturonate [_e] <=> D-Galacturonate [_c] | several | - | - | -
Transport of N-Acetyl-D-galactosamine | N-Acetyl-D-galactosamine [_e] <=> N-Acetyl-D-galactosamine [_c] | several | - | - | -
Transport of D-Arabitol | D-Arabitol [_e] <=> D-Arabitol [_c] | several | - | - | -
Transport of Deoxyribose | Deoxyribose [_e] <=> Deoxyribose [_c] | several | - | - | -
Transport of Palatinose | Palatinose (pala_e) <=> Palatinose (pala_c) | _e | - | - | -
Transport of Raffinose | Raffinose [_e] <=> Raffinose [_c] | several | - | - | -
Transport of Stachyose | Stachyose [_e] <=> Stachyose [_c] | several | - | - | -
Transport of D-Tagatose | D-Tagatose [_e] <=> D-Tagatose [_c] | several | - | - | -
Transport of Oxalate | Oxalate [_e] <=> 5-Aminopentanoate [_c] | several | - | - | -
Transport of D-tartrate | D-tartrate [_e] <=> D-tartrate [_c] | several | - | - | -
Transport of L-tartrate | L-tartrate [_e] <=> L-tartrate [_c] | several | - | - | -
Transport of Acetamide | Acetamide [_e] <=> Acetamide [_c] | several | - | - | -
Transport of N-Acetyl-L-glutamate | N-Acetyl-L-glutamate (acglu_e) <=> N-Acetyl-L-glutamate (acglu_c) | _c | - | - | -
Transport of L-Homoserine | L-Homoserine [_e] <=> L-Homoserine [_c] | several | - | - | -
Transport of Dihydroxyacetone | Dihydroxyacetone [_e] <=> Dihydroxyacetone [_c] | several | - | - | -
Transport of D-Glucuronate | D-Glucuronate [_x] <=> D-Glucuronate [_c] | several | - | - | -
Transport of Tyramine | Tyramine (tym_e) <=> Tyramine (tym_c) | _x | - | - | -
D glutamate transport in via proton symport | H+ [_e] + D-aspartate [_x] => H+ [_c] + D-aspartate [_x] | several | - | - | -
L-Citrulline Na coupled transport | Sodium [_e] + D-aspartate [_x] => L-Citrulline [_c] + Sodium [_c] | several | - | - | -
Transport via Proton Antiport (Ammonium Transporter Rh Type C Or Type B) into Extracellular Space | H+ [_c] + Methylamine [_x] <=> H+ [_e] + Methylamine [_c] | several | - | - | -
Quinate transport | Quinate (quin_e) <=> Quinate (quin_c) | _x | - | - | -
Formamide transport | Formamide (frmd_e) <=> Formamide (frmd_c) | _x | - | - | -
5-Aminopentanoate transport | Propionate [_x] <=> Propionate (n-C3:0) [_c] | several | - | - | -
Formate transport via diffusion | Formate [_e] <=> Formate [_c] | several | - | - | -
formate transport out via proton symport | Formate [_c] + H+ [_c] => Formate [_e] + H+ [_e] | several | - | APT_10537 | -
Glycerol transport via channel | Glycerol [_c] <=> Glycerol [_e] | several | - | APT_9627 or APT_8207 | -
Glycerol transport via symport | Glycerol [_e] + H+ [_e] => Glycerol [_c] + H+ [_c] | several | - | APT_9594 | -
Potassium reversible transport  via proton symport | H+ [_e] + Potassium [_e] <=> H+ [_c] + Potassium [_c] | several | - | - | -
D-aspartate transport via Na, H symport and K antiport | Potassium [_c] + H+ [_e] + 3 Sodium [_e] + D-aspartate [_x] => H+ [_c] + 3 Sodium [_c] + Potassium [_e] + D-aspartate [_x] | several | - | - | -
Putrescine transport in via proton antiport  irreversible | H+ [_c] + Putrescine [_e] => Putrescine [_c] + H+ [_e] | several | - | APT_10155 or APT_8931 or APT_10155 or APT_6558 | -
Putrescine excretion  cytosol to extracellular | Putrescine [_c] => Putrescine [_e] | several | - | APT_4421 | -
Pyruvate exchange  diffusion | Pyruvate [_c] => Pyruvate [_e] | several | - | - | -
Pyruvate transport in via proton symport | H+ [_e] + Pyruvate [_e] => H+ [_c] + Pyruvate [_c] | several | - | APT_10933 or APT_8971 | -
Spermidine transport in via proton antiport | H+ [_c] + Spermidine [_e] => Spermidine [_c] + H+ [_e] | several | - | APT_10155 or APT_8931 or APT_10155 or APT_6558 | -
Spermidine excretion  cytosol to extracellular | Spermidine [_c] => Spermidine [_e] | several | - | APT_4421 | -